Pathway: Biosynthesis of amino acids - Enterococcus dispar
KEGG pathway eds01230
Organism: Enterococcus dispar (Prokaryotes > Bacteria > Bacilli > Enterococcus)
Projected from a reference pathway through KEGG orthologs, so not all of it need apply to this organism.
Class: Pathway map

Valine/isoleucine biosynthesis, pyruvate => valine / 2-oxobutanoate => isoleucine (module M00019, complete in this genome)
1. Pyruvate => (S)-2-Acetolactate. (S)-2-Acetolactate + CO2 <=> 2 Pyruvate (R00226, EC 2.2.1.6). Catalysed by acetolactate synthase I/II/III large subunit: alsS (PML78_00935), ilvB (PML78_02510); acetolactate synthase I/III small subunit: ilvN (PML78_02505).
2. (S)-2-Acetolactate <=> 3-Hydroxy-3-methyl-2-oxobutanoic acid (R05071, EC 1.1.1.86). Catalysed by ketol-acid reductoisomerase: ilvC (PML78_02500).
3. 3-Hydroxy-3-methyl-2-oxobutanoic acid => (R)-2,3-Dihydroxy-3-methylbutanoate. (R)-2,3-Dihydroxy-3-methylbutanoate + NADP+ <=> 3-Hydroxy-3-methyl-2-oxobutanoic acid + NADPH + H+ (R04440, EC 1.1.1.86). Catalysed by ketol-acid reductoisomerase: ilvC.
- Alternative to steps 2-3: (S)-2-Acetolactate => (R)-2,3-Dihydroxy-3-methylbutanoate. (R)-2,3-Dihydroxy-3-methylbutanoate + NADP+ <=> (S)-2-Acetolactate + NADPH + H+ (R04439, EC 1.1.1.86). Catalysed by ketol-acid reductoisomerase: ilvC.
4. (R)-2,3-Dihydroxy-3-methylbutanoate => 3-Methyl-2-oxobutanoic acid. (R)-2,3-Dihydroxy-3-methylbutanoate <=> 3-Methyl-2-oxobutanoic acid + H2O (R04441, EC 4.2.1.9). Catalysed by dihydroxy-acid dehydratase: ilvD (PML78_02515).
5. 3-Methyl-2-oxobutanoic acid <=> L-Valine. L-Valine + 2-Oxoglutarate <=> 3-Methyl-2-oxobutanoic acid + L-Glutamate (R01214, EC 2.6.1.42). Catalysed by branched-chain amino acid aminotransferase: PML78_11795.
6. New starting compound: 2-Oxobutanoate => (S)-2-Aceto-2-hydroxybutanoate. Pyruvate + 2-Oxobutanoate <=> (S)-2-Aceto-2-hydroxybutanoate + CO2 (R08648, EC 2.2.1.6). Catalysed by acetolactate synthase I/II/III large subunit: alsS, ilvB; acetolactate synthase I/III small subunit: ilvN.
7. (S)-2-Aceto-2-hydroxybutanoate <=> (R)-3-Hydroxy-3-methyl-2-oxopentanoate (R05069, EC 1.1.1.86). Catalysed by ketol-acid reductoisomerase: ilvC.
8. (R)-3-Hydroxy-3-methyl-2-oxopentanoate => (R)-2,3-Dihydroxy-3-methylpentanoate. (R)-2,3-Dihydroxy-3-methylpentanoate + NADP+ <=> (R)-3-Hydroxy-3-methyl-2-oxopentanoate + NADPH + H+ (R05068, EC 1.1.1.86). Catalysed by ketol-acid reductoisomerase: ilvC.
9. (R)-2,3-Dihydroxy-3-methylpentanoate => (S)-3-Methyl-2-oxopentanoic acid. (R)-2,3-Dihydroxy-3-methylpentanoate <=> (S)-3-Methyl-2-oxopentanoic acid + H2O (R05070, EC 4.2.1.9). Catalysed by dihydroxy-acid dehydratase: ilvD.
10. (S)-3-Methyl-2-oxopentanoic acid <=> L-Isoleucine. L-Isoleucine + 2-Oxoglutarate <=> (S)-3-Methyl-2-oxopentanoic acid + L-Glutamate (R02199, EC 2.6.1.42). Catalysed by branched-chain amino acid aminotransferase: PML78_11795.

Lysine biosynthesis, succinyl-DAP pathway, aspartate => lysine (module M00016, complete in this genome)
1. L-Aspartate => 4-Phospho-L-aspartate. ATP + L-Aspartate <=> ADP + 4-Phospho-L-aspartate (R00480, EC 2.7.2.4). Catalysed by aspartate kinase: PML78_04500.
2. 4-Phospho-L-aspartate => L-Aspartate 4-semialdehyde. L-Aspartate 4-semialdehyde + Orthophosphate + NADP+ <=> 4-Phospho-L-aspartate + NADPH + H+ (R02291, EC 1.2.1.11). Catalysed by aspartate-semialdehyde dehydrogenase: PML78_05030.
3. L-Aspartate 4-semialdehyde => (2S,4S)-4-Hydroxy-2,3,4,5-tetrahydrodipicolinate. L-Aspartate 4-semialdehyde + Pyruvate <=> (2S,4S)-4-Hydroxy-2,3,4,5-tetrahydrodipicolinate + H2O (R10147, EC 4.3.3.7). Catalysed by 4-hydroxy-tetrahydrodipicolinate synthase: dapA (PML78_04955).
4. (2S,4S)-4-Hydroxy-2,3,4,5-tetrahydrodipicolinate => 2,3,4,5-Tetrahydrodipicolinate. 2,3,4,5-Tetrahydrodipicolinate + NAD+ + H2O <=> (2S,4S)-4-Hydroxy-2,3,4,5-tetrahydrodipicolinate + NADH + H+ (R04198, EC 1.17.1.8). Catalysed by 4-hydroxy-tetrahydrodipicolinate reductase: dapB (PML78_04960). Alternatively: 2,3,4,5-Tetrahydrodipicolinate + NADP+ + H2O <=> (2S,4S)-4-Hydroxy-2,3,4,5-tetrahydrodipicolinate + NADPH + H+ (R04199, EC 1.17.1.8). Catalysed by 4-hydroxy-tetrahydrodipicolinate reductase: dapB.
5. 2,3,4,5-Tetrahydrodipicolinate => N-Succinyl-2-L-amino-6-oxoheptanedioate. Succinyl-CoA + 2,3,4,5-Tetrahydrodipicolinate + H2O <=> CoA + N-Succinyl-2-L-amino-6-oxoheptanedioate (R04365, EC 2.3.1.117). Catalysed by 2,3,4,5-tetrahydropyridine-2,6-dicarboxylate N-succinyltransferase: dapD (PML78_04965).
6. N-Succinyl-2-L-amino-6-oxoheptanedioate => N-Succinyl-LL-2,6-diaminoheptanedioate. N-Succinyl-LL-2,6-diaminoheptanedioate + 2-Oxoglutarate <=> N-Succinyl-2-L-amino-6-oxoheptanedioate + L-Glutamate (R04475, EC 2.6.1.17). Catalysed by acetylornithine/N-succinyldiaminopimelate aminotransferase: PML78_05575.
7. N-Succinyl-LL-2,6-diaminoheptanedioate => LL-2,6-Diaminoheptanedioate. N-Succinyl-LL-2,6-diaminoheptanedioate + H2O <=> Succinate + LL-2,6-Diaminoheptanedioate (R02734, EC 3.5.1.18). Catalysed by succinyl-diaminopimelate desuccinylase: PML78_02565.
8. LL-2,6-Diaminoheptanedioate <=> meso-2,6-Diaminoheptanedioate (R02735, EC 5.1.1.7). Catalysed by diaminopimelate epimerase: dapF (PML78_04940).
9. meso-2,6-Diaminoheptanedioate => L-Lysine. meso-2,6-Diaminoheptanedioate <=> L-Lysine + CO2 (R00451, EC 4.1.1.20). Catalysed by diaminopimelate decarboxylase: lysA (PML78_04945).

Glycolysis, core module involving three-carbon compounds (module M00002, complete in this genome)
1. Glycerone phosphate <=> D-Glyceraldehyde 3-phosphate. D-Glyceraldehyde 3-phosphate <=> Glycerone phosphate (R01015, EC 5.3.1.1). Catalysed by triosephosphate isomerase (TIM): tpiA (PML78_11735).
2. D-Glyceraldehyde 3-phosphate <=> 3-Phospho-D-glyceroyl phosphate. D-Glyceraldehyde 3-phosphate + Orthophosphate + NAD+ <=> 3-Phospho-D-glyceroyl phosphate + NADH + H+ (R01061, EC 1.2.1.12). Catalysed by glyceraldehyde 3-phosphate dehydrogenase (phosphorylating): gap (PML78_11725).
3. 3-Phospho-D-glyceroyl phosphate <=> 3-Phospho-D-glycerate. ATP + 3-Phospho-D-glycerate <=> ADP + 3-Phospho-D-glyceroyl phosphate (R01512, EC 2.7.2.3). Catalysed by phosphoglycerate kinase: PML78_11730.
4. 3-Phospho-D-glycerate <=> 2-Phospho-D-glycerate. 2-Phospho-D-glycerate <=> 3-Phospho-D-glycerate (R01518, EC 5.4.2.11). Catalysed by 2,3-bisphosphoglycerate-dependent phosphoglycerate mutase: PML78_01735, PML78_09050.
5. 2-Phospho-D-glycerate <=> Phosphoenolpyruvate. 2-Phospho-D-glycerate <=> Phosphoenolpyruvate + H2O (R00658, EC 4.2.1.11). Catalysed by enolase 1/2/3: eno (PML78_11740).
6. Phosphoenolpyruvate => Pyruvate. ATP + Pyruvate <=> ADP + Phosphoenolpyruvate (R00200, EC 2.7.1.40). Catalysed by pyruvate kinase: pyk (PML78_12765).

Threonine biosynthesis, aspartate => homoserine => threonine (module M00018, complete in this genome)
1. L-Aspartate => 4-Phospho-L-aspartate. Reaction R00480 (PML78_04500), as in step 1 of module M00016.
2. 4-Phospho-L-aspartate => L-Aspartate 4-semialdehyde. Reaction R02291 (PML78_05030), as in step 2 of module M00016.
3. L-Aspartate 4-semialdehyde => L-Homoserine. L-Homoserine + NAD+ <=> L-Aspartate 4-semialdehyde + NADH + H+ (R01773, EC 1.1.1.3). Catalysed by homoserine dehydrogenase: PML78_03085. Alternatively: L-Homoserine + NADP+ <=> L-Aspartate 4-semialdehyde + NADPH + H+ (R01775, EC 1.1.1.3). Catalysed by homoserine dehydrogenase: PML78_03085.
4. L-Homoserine => O-Phospho-L-homoserine. ATP + L-Homoserine <=> ADP + O-Phospho-L-homoserine (R01771, EC 2.7.1.39). Catalysed by homoserine kinase: thrB (PML78_03075).
5. O-Phospho-L-homoserine => L-Threonine. O-Phospho-L-homoserine + H2O <=> L-Threonine + Orthophosphate (R01466, EC 4.2.3.1). Catalysed by threonine synthase: thrC (PML78_03080).

Ornithine biosynthesis, glutamate => ornithine (module M00028, complete in this genome)
1. L-Glutamate => N-Acetyl-L-glutamate. Acetyl-CoA + L-Glutamate <=> CoA + N-Acetyl-L-glutamate (R00259, EC 2.3.1.1). Catalysed by glutamate N-acetyltransferase / amino-acid N-acetyltransferase: argJ (PML78_05565).
2. N-Acetyl-L-glutamate => N-Acetyl-L-glutamate 5-phosphate. ATP + N-Acetyl-L-glutamate <=> ADP + N-Acetyl-L-glutamate 5-phosphate (R02649, EC 2.7.2.8). Catalysed by acetylglutamate kinase: argB (PML78_05560).
3. N-Acetyl-L-glutamate 5-phosphate => N-Acetyl-L-glutamate 5-semialdehyde. N-Acetyl-L-glutamate 5-semialdehyde + Orthophosphate + NADP+ <=> N-Acetyl-L-glutamate 5-phosphate + NADPH + H+ (R03443, EC 1.2.1.38). Catalysed by N-acetyl-gamma-glutamyl-phosphate reductase: argC (PML78_05570).
4. N-Acetyl-L-glutamate 5-semialdehyde => N-Acetylornithine. N-Acetylornithine + 2-Oxoglutarate <=> N-Acetyl-L-glutamate 5-semialdehyde + L-Glutamate (R02283, EC 2.6.1.11). Catalysed by acetylornithine/N-succinyldiaminopimelate aminotransferase: PML78_05575.
5. N-Acetylornithine => L-Ornithine. N-Acetylornithine + L-Glutamate <=> L-Ornithine + N-Acetyl-L-glutamate (R02282, EC 2.3.1.35). Catalysed by glutamate N-acetyltransferase / amino-acid N-acetyltransferase: argJ.

Formaldehyde assimilation, ribulose monophosphate pathway (module M00345, complete in this genome)
1. D-Ribulose 5-phosphate + Formaldehyde <=> D-arabino-Hex-3-ulose 6-phosphate (R05338, EC 4.1.2.43). Catalysed by 3-hexulose-6-phosphate synthase: PML78_03975.
2. D-arabino-Hex-3-ulose 6-phosphate <=> D-Fructose 6-phosphate (R05339, EC 5.3.1.27). Catalysed by 6-phospho-3-hexuloisomerase: PML78_03970.
3. D-Fructose 6-phosphate <=> D-Fructose 1,6-bisphosphate. ATP + D-Fructose 6-phosphate <=> ADP + D-Fructose 1,6-bisphosphate (R00756, EC 2.7.1.11). Catalysed by 6-phosphofructokinase 1: pfkA (PML78_12760).
4. D-Fructose 1,6-bisphosphate <=> D-Glyceraldehyde 3-phosphate. D-Fructose 1,6-bisphosphate <=> Glycerone phosphate + D-Glyceraldehyde 3-phosphate (R01068, EC 4.1.2.13). Catalysed by fructose-bisphosphate aldolase, class II: PML78_04335.

Citrate cycle, first carbon oxidation, oxaloacetate => 2-oxoglutarate (module M00010, complete in this genome)
1. Oxaloacetate + Acetyl-CoA => Citrate. Citrate + CoA <=> Acetyl-CoA + H2O + Oxaloacetate (R00351, EC 2.3.3.5). Catalysed by 2-methylcitrate synthase: PML78_03200.
2. Citrate => Isocitrate. Citrate <=> cis-Aconitate + H2O (R01325, EC 4.2.1.3). Catalysed by aconitate hydratase A / 2-methylisocitrate dehydratase: acnA (PML78_03205). Then: Isocitrate <=> cis-Aconitate + H2O (R01900, EC 4.2.1.3). Catalysed by aconitate hydratase A / 2-methylisocitrate dehydratase: acnA. Alternatively: Citrate <=> Isocitrate (R01324, EC 4.2.1.3). Catalysed by aconitate hydratase A / 2-methylisocitrate dehydratase: acnA.
3. Isocitrate => 2-Oxoglutarate. Isocitrate + NADP+ <=> Oxalosuccinate + NADPH + H+ (R01899, EC 1.1.1.42). Catalysed by isocitrate dehydrogenase: icd (PML78_03210). Then: Oxalosuccinate <=> 2-Oxoglutarate + CO2 (R00268, EC 1.1.1.42). Catalysed by isocitrate dehydrogenase: icd. Alternatively: Isocitrate + NADP+ <=> 2-Oxoglutarate + CO2 + NADPH + H+ (R00267, EC 1.1.1.42). Catalysed by isocitrate dehydrogenase: icd.

Proline biosynthesis, glutamate => proline (module M00015, complete in this genome)
1. L-Glutamate => L-Glutamyl 5-phosphate. ATP + L-Glutamate <=> ADP + L-Glutamyl 5-phosphate (R00239, EC 2.7.2.11). Catalysed by glutamate 5-kinase: proB (PML78_07095).
2. L-Glutamyl 5-phosphate => L-Glutamate 5-semialdehyde. L-Glutamate 5-semialdehyde + Orthophosphate + NADP+ <=> L-Glutamyl 5-phosphate + NADPH + H+ (R03313, EC 1.2.1.41). Catalysed by glutamate-5-semialdehyde dehydrogenase: PML78_07100.
3. L-Glutamate 5-semialdehyde => (S)-1-Pyrroline-5-carboxylate. L-Glutamate 5-semialdehyde <=> (S)-1-Pyrroline-5-carboxylate + H2O (R03314). Non-enzymatic.
4. (S)-1-Pyrroline-5-carboxylate => L-Proline. L-Proline + NADP+ <=> (S)-1-Pyrroline-5-carboxylate + NADPH + H+ (R01251, EC 1.5.1.2). Catalysed by pyrroline-5-carboxylate reductase: proC (PML78_06010), proC (PML78_10635).

Arginine biosynthesis, ornithine => arginine (module M00844, complete in this genome)
1. Carbamoyl phosphate + L-Ornithine => L-Citrulline. Carbamoyl phosphate + L-Ornithine <=> Orthophosphate + L-Citrulline (R01398, EC 2.1.3.3). Catalysed by ornithine carbamoyltransferase: argF (PML78_02305).
2. L-Citrulline + L-Aspartate => N-(L-Arginino)succinate. ATP + L-Citrulline + L-Aspartate <=> AMP + Diphosphate + N-(L-Arginino)succinate (R01954, EC 6.3.4.5). Catalysed by argininosuccinate synthase: PML78_08170.
3. N-(L-Arginino)succinate => L-Arginine + Fumarate. N-(L-Arginino)succinate <=> Fumarate + L-Arginine (R01086, EC 4.3.2.1). Catalysed by argininosuccinate lyase: argH (PML78_08165).

Cysteine biosynthesis, serine => cysteine (module M00021, complete in this genome)
1. L-Serine => O-Acetyl-L-serine. L-Serine + Acetyl-CoA <=> O-Acetyl-L-serine + CoA (R00586, EC 2.3.1.30). Catalysed by serine O-acetyltransferase: cysE (PML78_07065).
2. O-Acetyl-L-serine + Hydrogen sulfide => L-Cysteine. O-Acetyl-L-serine + Hydrogen sulfide <=> L-Cysteine + Acetate (R00897, EC 2.5.1.47). Catalysed by cysteine synthase: PML78_10300.

Histidine biosynthesis, PRPP => histidine (module M00026, partly present)
1. 5-Phospho-alpha-D-ribose 1-diphosphate => 1-(5-Phospho-D-ribosyl)-ATP. Reaction R01071. No gene is listed for this step.
2. 1-(5-Phospho-D-ribosyl)-ATP => Phosphoribosyl-AMP. 1-(5-Phospho-D-ribosyl)-ATP + H2O <=> Phosphoribosyl-AMP + Diphosphate (R04035, EC 3.6.1.31). Catalysed by phosphoribosyl-AMP cyclohydrolase / phosphoribosyl-ATP pyrophosphohydrolase: hisIE (PML78_08550).
3. Phosphoribosyl-AMP => 5-(5-Phospho-D-ribosylaminoformimino)-1-(5-phosphoribosyl)-imidazole-4-carboxamide. Phosphoribosyl-AMP + H2O <=> 5-(5-Phospho-D-ribosylaminoformimino)-1-(5-phosphoribosyl)-imidazole-4-carboxamide (R04037, EC 3.5.4.19). Catalysed by phosphoribosyl-AMP cyclohydrolase / phosphoribosyl-ATP pyrophosphohydrolase: hisIE.
4. 5-(5-Phospho-D-ribosylaminoformimino)-1-(5-phosphoribosyl)-imidazole-4-carboxamide <=> N-(5'-Phospho-D-1'-ribulosylformimino)-5-amino-1-(5''-phospho-D-ribosyl)-4-imidazolecarboxamide (R04640, EC 5.3.1.16). Catalysed by phosphoribosylformimino-5-aminoimidazole carboxamide ribotide isomerase: hisA (PML78_08540).
5. N-(5'-Phospho-D-1'-ribulosylformimino)-5-amino-1-(5''-phospho-D-ribosyl)-4-imidazolecarboxamide => D-erythro-1-(Imidazol-4-yl)glycerol 3-phosphate. N-(5'-Phospho-D-1'-ribulosylformimino)-5-amino-1-(5''-phospho-D-ribosyl)-4-imidazolecarboxamide + L-Glutamine <=> D-erythro-1-(Imidazol-4-yl)glycerol 3-phosphate + 1-(5'-Phosphoribosyl)-5-amino-4-imidazolecarboxamide + L-Glutamate (R04558, EC 4.3.2.10). Catalysed by imidazole glycerol-phosphate synthase subunit HisF: hisF (PML78_08545); imidazole glycerol-phosphate synthase subunit HisH: hisH (PML78_08535).
6. D-erythro-1-(Imidazol-4-yl)glycerol 3-phosphate => 3-(Imidazol-4-yl)-2-oxopropyl phosphate. D-erythro-1-(Imidazol-4-yl)glycerol 3-phosphate <=> 3-(Imidazol-4-yl)-2-oxopropyl phosphate + H2O (R03457, EC 4.2.1.19). Catalysed by imidazoleglycerol-phosphate dehydratase: hisB (PML78_08530).
7. 3-(Imidazol-4-yl)-2-oxopropyl phosphate => L-Histidinol phosphate. L-Histidinol phosphate + 2-Oxoglutarate <=> 3-(Imidazol-4-yl)-2-oxopropyl phosphate + L-Glutamate (R03243, EC 2.6.1.9). Catalysed by histidinol-phosphate aminotransferase: hisC (PML78_08525).
8. L-Histidinol phosphate => L-Histidinol. L-Histidinol phosphate + H2O <=> L-Histidinol + Orthophosphate (R03013, EC 3.1.3.15). Catalysed by histidinol-phosphatase (PHP family): PML78_08555.
9. L-Histidinol => L-Histidinal. L-Histidinol + NAD+ <=> L-Histidinal + NADH + H+ (R03012, EC 1.1.1.23). Catalysed by histidinol dehydrogenase: hisD (PML78_08520).
10. L-Histidinal => L-Histidine. L-Histidinal + H2O + NAD+ <=> L-Histidine + NADH + H+ (R01163, EC 1.1.1.23). Catalysed by histidinol dehydrogenase: hisD.

Shikimate pathway, phosphoenolpyruvate + erythrose-4P => chorismate (module M00022, partly present)
1. Phosphoenolpyruvate + D-Erythrose 4-phosphate => 2-Dehydro-3-deoxy-D-arabino-heptonate 7-phosphate. Phosphoenolpyruvate + D-Erythrose 4-phosphate + H2O <=> 2-Dehydro-3-deoxy-D-arabino-heptonate 7-phosphate + Orthophosphate (R01826, EC 2.5.1.54). Catalysed by 3-deoxy-7-phosphoheptulonate synthase: PML78_05235; 3-deoxy-7-phosphoheptulonate synthase: aroF (PML78_01230).
2. 2-Dehydro-3-deoxy-D-arabino-heptonate 7-phosphate => 3-Dehydroquinate. 2-Dehydro-3-deoxy-D-arabino-heptonate 7-phosphate <=> 3-Dehydroquinate + Orthophosphate (R03083, EC 4.2.3.4). Catalysed by 3-dehydroquinate synthase: aroB (PML78_01235).
3. 3-Dehydroquinate => 3-Dehydroshikimate. 3-Dehydroquinate <=> 3-Dehydroshikimate + H2O (R03084, EC 4.2.1.10). Catalysed by 3-dehydroquinate dehydratase I: aroD (PML78_12620).
4. 3-Dehydroshikimate => Shikimate. Reaction R02413. No gene is listed for this step.
5. Shikimate => Shikimate 3-phosphate. ATP + Shikimate <=> ADP + Shikimate 3-phosphate (R02412, EC 2.7.1.71). Catalysed by shikimate kinase: PML78_01255.
6. Shikimate 3-phosphate => 5-O-(1-Carboxyvinyl)-3-phosphoshikimate. Phosphoenolpyruvate + Shikimate 3-phosphate <=> Orthophosphate + 5-O-(1-Carboxyvinyl)-3-phosphoshikimate (R03460, EC 2.5.1.19). Catalysed by 3-phosphoshikimate 1-carboxyvinyltransferase: aroA (PML78_01250).
7. 5-O-(1-Carboxyvinyl)-3-phosphoshikimate => Chorismate. 5-O-(1-Carboxyvinyl)-3-phosphoshikimate <=> Chorismate + Orthophosphate (R01714, EC 4.2.3.5). Catalysed by chorismate synthase: aroC (PML78_01240).

Pentose phosphate pathway, non-oxidative phase, fructose-6P => ribose-5P (module M00007, partly present)
1. D-Fructose 6-phosphate + D-Glyceraldehyde 3-phosphate <=> D-Erythrose 4-phosphate + D-Xylulose 5-phosphate (R01067, EC 2.2.1.1). Catalysed by transketolase: tkt (PML78_00985).
2. D-Erythrose 4-phosphate + D-Fructose 6-phosphate <=> Sedoheptulose 7-phosphate + D-Glyceraldehyde 3-phosphate. Reaction R08575. No gene is listed for this step.
3. Sedoheptulose 7-phosphate + D-Glyceraldehyde 3-phosphate <=> D-Ribose 5-phosphate + D-Xylulose 5-phosphate (R01641, EC 2.2.1.1). Catalysed by transketolase: tkt.
4. D-Xylulose 5-phosphate <=> D-Ribulose 5-phosphate. D-Ribulose 5-phosphate <=> D-Xylulose 5-phosphate (R01529, EC 5.1.3.1). Catalysed by ribulose-phosphate 3-epimerase: rpe (PML78_06595).
5. D-Ribulose 5-phosphate <=> D-Ribose 5-phosphate. D-Ribose 5-phosphate <=> D-Ribulose 5-phosphate (R01056, EC 5.3.1.6). Catalysed by ribose 5-phosphate isomerase A: rpiA (PML78_09060).

Cysteine biosynthesis, methionine => cysteine (module M00609, partly present)
1. L-Methionine => S-Adenosyl-L-methionine. Orthophosphate + Diphosphate + S-Adenosyl-L-methionine <=> ATP + L-Methionine + H2O (R00177, EC 2.5.1.6). Catalysed by S-adenosylmethionine synthetase: metK (PML78_06320).
2. S-Adenosyl-L-methionine <=> S-Adenosyl-L-homocysteine (R10404, EC 2.1.1.-). Catalysed by putative AdoMet-dependent methyltransferase: PML78_10310.
3. S-Adenosyl-L-homocysteine => S-Ribosyl-L-homocysteine. S-Adenosyl-L-homocysteine + H2O <=> S-Ribosyl-L-homocysteine + Adenine (R00194, EC 3.2.2.9). Catalysed by adenosylhomocysteine nucleosidase: PML78_05850.
4. S-Ribosyl-L-homocysteine => L-Homocysteine. S-Ribosyl-L-homocysteine <=> (S)-4,5-Dihydroxypentane-2,3-dione + L-Homocysteine (R01291, EC 4.4.1.21). Catalysed by S-ribosylhomocysteine lyase: PML78_10315.
5. L-Homocysteine => L-Cystathionine. Reaction R10305. No gene is listed for this step.
6. L-Cystathionine => L-Cysteine. Reaction R01001. No gene is listed for this step.

Isoleucine biosynthesis, pyruvate => 2-oxobutanoate (module M00535, partly present)
1. Pyruvate => (R)-2-Methylmalate. Reaction R07399. No gene is listed for this step.
2. (R)-2-Methylmalate => 2-Methylmaleate. (R)-2-Methylmalate <=> 2-Methylmaleate + H2O (R03896, EC 4.2.1.35). Catalysed by 3-isopropylmalate/(R)-2-methylmalate dehydratase large subunit: leuC (PML78_10040); 3-isopropylmalate/(R)-2-methylmalate dehydratase small subunit: leuD (PML78_10045).
3. 2-Methylmaleate => D-erythro-3-Methylmalate. 2-Methylmaleate + H2O <=> D-erythro-3-Methylmalate (R03898, EC 4.2.1.35). Catalysed by 3-isopropylmalate/(R)-2-methylmalate dehydratase large subunit: leuC; 3-isopropylmalate/(R)-2-methylmalate dehydratase small subunit: leuD.
4. D-erythro-3-Methylmalate => 2-Oxobutanoate. 2-Oxobutanoate + CO2 + NADH + H+ <=> D-erythro-3-Methylmalate + NAD+ (R00994, EC 1.1.1.85). Catalysed by 3-isopropylmalate dehydrogenase: leuB (PML78_10035).

Serine biosynthesis, glycerate-3P => serine (module M00020, partly present)
1. 3-Phospho-D-glycerate <=> 3-Phosphonooxypyruvate. 3-Phospho-D-glycerate + NAD+ <=> 3-Phosphonooxypyruvate + NADH + H+ (R01513, EC 1.1.1.95). Catalysed by D-3-phosphoglycerate dehydrogenase / 2-oxoglutarate reductase: PML78_05060.
2. 3-Phosphonooxypyruvate <=> O-Phospho-L-serine. O-Phospho-L-serine + 2-Oxoglutarate <=> 3-Phosphonooxypyruvate + L-Glutamate (R04173, EC 2.6.1.52). Catalysed by phosphoserine aminotransferase: serC (PML78_05055).
3. O-Phospho-L-serine => L-Serine. Reaction R00582. No gene is listed for this step.

Further reactions
- N-Acetyl-L-2-amino-6-oxopimelate => N6-Acetyl-LL-2,6-diaminoheptanedioate. N6-Acetyl-LL-2,6-diaminoheptanedioate + 2-Oxoglutarate <=> N-Acetyl-L-2-amino-6-oxopimelate + L-Glutamate (R04467, EC 2.6.1.-). Catalysed by aminotransferase: PML78_12035.
- L-Cystathionine => L-Homocysteine. L-Cystathionine + H2O <=> L-Homocysteine + Ammonia + Pyruvate (R01286, EC 4.4.1.13). Catalysed by cysteine-S-conjugate beta-lyase: PML78_10305; cysteine-S-conjugate beta-lyase: PML78_04815, PML78_07145.
- L-Threonine => 2-Oxobutanoate. L-Threonine <=> 2-Oxobutanoate + Ammonia (R00996, EC 4.3.1.19). Catalysed by threonine dehydratase: ilvA (PML78_02495), PML78_03830.
- Prephenate => Phenylpyruvate. Prephenate <=> Phenylpyruvate + H2O + CO2 (R01373, EC 4.2.1.51). Catalysed by prephenate dehydratase: pheA (PML78_01260).
- Phenylpyruvate => L-Phenylalanine. L-Phenylalanine + 2-Oxoglutarate <=> Phenylpyruvate + L-Glutamate (R00694, EC 2.6.1.9). Catalysed by histidinol-phosphate aminotransferase: hisC.
- Prephenate => 3-(4-Hydroxyphenyl)pyruvate. Prephenate + NAD+ <=> 3-(4-Hydroxyphenyl)pyruvate + CO2 + NADH + H+ (R01728, EC 1.3.1.12). Catalysed by prephenate dehydrogenase: PML78_01245.
- 3-(4-Hydroxyphenyl)pyruvate => L-Tyrosine. L-Tyrosine + 2-Oxoglutarate <=> 3-(4-Hydroxyphenyl)pyruvate + L-Glutamate (R00734, EC 2.6.1.9). Catalysed by histidinol-phosphate aminotransferase: hisC.
- L-Arogenate => L-Phenylalanine. L-Arogenate <=> L-Phenylalanine + H2O + CO2 (R00691, EC 4.2.1.51). Catalysed by prephenate dehydratase: pheA.
- D-Ribose 5-phosphate => 5-Phospho-alpha-D-ribose 1-diphosphate. ATP + D-Ribose 5-phosphate <=> AMP + 5-Phospho-alpha-D-ribose 1-diphosphate (R01049, EC 2.7.6.1). Catalysed by ribose-phosphate pyrophosphokinase: PML78_05825, PML78_06730.
- Pyruvate => Oxaloacetate. ATP + Pyruvate + HCO3- <=> ADP + Orthophosphate + Oxaloacetate (R00344, EC 6.4.1.1). Catalysed by pyruvate carboxylase: PML78_00125.
- 3-Methyl-2-oxobutanoic acid => alpha-Isopropylmalate. alpha-Isopropylmalate + CoA <=> Acetyl-CoA + 3-Methyl-2-oxobutanoic acid + H2O (R01213, EC 2.3.3.13). Catalysed by 2-isopropylmalate synthase: PML78_10030.
- alpha-Isopropylmalate => (2R,3S)-3-Isopropylmalate. (2R,3S)-3-Isopropylmalate <=> alpha-Isopropylmalate (R10170, EC 4.2.1.33). Catalysed by 3-isopropylmalate/(R)-2-methylmalate dehydratase large subunit: leuC; 3-isopropylmalate/(R)-2-methylmalate dehydratase small subunit: leuD.
- (2R,3S)-3-Isopropylmalate => 4-Methyl-2-oxopentanoate. (2R,3S)-3-Isopropylmalate + NAD+ <=> 4-Methyl-2-oxopentanoate + CO2 + NADH + H+ (R10052, EC 1.1.1.85). Catalysed by 3-isopropylmalate dehydrogenase: leuB.
- L-Aspartate => L-Asparagine. ATP + L-Aspartate + L-Glutamine + H2O <=> AMP + Diphosphate + L-Asparagine + L-Glutamate (R00578, EC 6.3.5.4). Catalysed by asparagine synthase (glutamine-hydrolysing): asnB (PML78_12710).
- L-Glutamate => L-Glutamine. ATP + L-Glutamate + Ammonia <=> ADP + Orthophosphate + L-Glutamine (R00253, EC 6.3.1.2). Catalysed by glutamine synthetase: glnA (PML78_04375).
- L-Glutamine => L-Glutamate. 2 L-Glutamate + NADP+ <=> L-Glutamine + 2-Oxoglutarate + NADPH + H+ (R00114, EC 1.4.1.13). Catalysed by glutamate synthase (NADPH) large chain: gltB (PML78_03390); glutamate synthase (NADPH) small chain: gltA (PML78_01790), PML78_03385.
- Glycine <=> L-Serine. 5,10-Methylenetetrahydrofolate + Glycine + H2O <=> Tetrahydrofolate + L-Serine (R00945, EC 2.1.2.1). Catalysed by glycine hydroxymethyltransferase: PML78_05430.
- L-Serine => Pyruvate. L-Serine <=> Pyruvate + Ammonia (R00220, EC 4.3.1.17, 4.3.1.19). Catalysed by L-serine dehydratase: sdaAA (PML78_10925), sdaAB (PML78_10930); threonine dehydratase: ilvA, PML78_03830.
- 2-Oxoglutarate <=> L-Glutamate. L-Alanine + 2-Oxoglutarate <=> Pyruvate + L-Glutamate (R00258, EC 2.6.1.2). Catalysed by alanine-synthesizing transaminase: PML78_13105.
- (S)-1-Pyrroline-5-carboxylate => L-Proline. L-Proline + NAD+ <=> (S)-1-Pyrroline-5-carboxylate + NADH + H+ (R01248, EC 1.5.1.2). Catalysed by pyrroline-5-carboxylate reductase: proC.
- O-Phospho-L-serine => L-Cysteine. O-Phospho-L-serine + Hydrogen sulfide <=> L-Cysteine + Orthophosphate (R07274, EC 2.5.1.47). Catalysed by cysteine synthase: PML78_10300.
- L-Histidinol => L-Histidine. L-Histidinol + 2 NAD+ + H2O <=> L-Histidine + 2 NADH + 2 H+ (R01158, EC 1.1.1.23). Catalysed by histidinol dehydrogenase: hisD.
- L-Leucine <=> 4-Methyl-2-oxopentanoate. L-Leucine + 2-Oxoglutarate <=> 4-Methyl-2-oxopentanoate + L-Glutamate (R01090, EC 2.6.1.42). Catalysed by branched-chain amino acid aminotransferase: PML78_11795.

Modules complete in this genome
- Valine/isoleucine biosynthesis, pyruvate => valine / 2-oxobutanoate => isoleucine (M00019)
- Cysteine biosynthesis, serine => cysteine (M00021)
- Ornithine biosynthesis, glutamate => ornithine (M00028)
- Formaldehyde assimilation, ribulose monophosphate pathway (M00345)
- Citrate cycle, first carbon oxidation, oxaloacetate => 2-oxoglutarate (M00010)
- Glycolysis, core module involving three-carbon compounds (M00002)
- PRPP biosynthesis, ribose-5P => PRPP (M00005)
- Proline biosynthesis, glutamate => proline (M00015)
- Lysine biosynthesis, succinyl-DAP pathway, aspartate => lysine (M00016)
- Threonine biosynthesis, aspartate => homoserine => threonine (M00018)
- Isoleucine biosynthesis, threonine => 2-oxobutanoate => isoleucine (M00570)
- Pentose phosphate pathway, archaea, fructose-6P => ribose-5P (M00580)
- Leucine biosynthesis, 2-oxoisovalerate => 2-oxoisocaproate (M00432)
- Arginine biosynthesis, ornithine => arginine (M00844)
